Pathway: Metabolic pathways - Pseudomonas asgharzadehiana (part 1 of 10)
KEGG pathway pasg01100
Organism: Pseudomonas asgharzadehiana (Prokaryotes > Bacteria > other Gammaproteobacteria > Pseudomonas)
Projected from a reference pathway through KEGG orthologs, so not all of it need apply to this organism.
Class: Pathway map

[Fatty acid biosynthesis, elongation (module M00083, complete in this genome)]
(1) Acetyl-[acyl-carrier protein] + Malonyl-[acyl-carrier protein] <=> Acetoacetyl-[acp]. Acetyl-[acyl-carrier protein] + Malonyl-[acyl-carrier protein] <=> Acetoacetyl-[acp] + CO2 + Acyl-carrier protein (R04355, EC 2.3.1.179, 2.3.1.41). Catalysed by 3-oxoacyl-[acyl-carrier-protein] synthase I: KSS96_03070, fabB (KSS96_09525), KSS96_15055; 3-oxoacyl-[acyl-carrier-protein] synthase II: KSS96_03055, fabF (KSS96_21765), KSS96_22720.
(2) Acetoacetyl-[acp] <=> (3R)-3-Hydroxybutanoyl-[acyl-carrier protein]. (3R)-3-Hydroxybutanoyl-[acyl-carrier protein] + NADP+ <=> Acetoacetyl-[acp] + NADPH + H+ (R04533, EC 1.1.1.100). Catalysed by 3-oxoacyl-[acyl-carrier protein] reductase: fabG (KSS96_03060), KSS96_04065, KSS96_06065, KSS96_06070, KSS96_10185, KSS96_11765, KSS96_11905, KSS96_13490, KSS96_21495, fabG (KSS96_21775), KSS96_22735.
(3) (3R)-3-Hydroxybutanoyl-[acyl-carrier protein] <=> But-2-enoyl-[acyl-carrier protein]. (3R)-3-Hydroxybutanoyl-[acyl-carrier protein] <=> But-2-enoyl-[acyl-carrier protein] + H2O (R04428, EC 4.2.1.59). Catalysed by 3-hydroxyacyl-[acyl-carrier protein] dehydratase / trans-2-decenoyl-[acyl-carrier protein] isomerase: fabA (KSS96_09530); 3-hydroxyacyl-[acyl-carrier-protein] dehydratase: fabZ (KSS96_07215).
(4) But-2-enoyl-[acyl-carrier protein] <=> Butyryl-[acp]. Butyryl-[acp] + NAD+ <=> But-2-enoyl-[acyl-carrier protein] + NADH + H+ (R04429, EC 1.3.1.9). Catalysed by enoyl-[acyl-carrier protein] reductase / trans-2-enoyl-CoA reductase (NAD+): KSS96_08620.
(5) Butyryl-[acp] + Malonyl-[acyl-carrier protein] <=> 3-Oxohexanoyl-[acp]. Butyryl-[acp] + Malonyl-[acyl-carrier protein] <=> 3-Oxohexanoyl-[acp] + CO2 + Acyl-carrier protein (R04952, EC 2.3.1.179, 2.3.1.41). Catalysed by 3-oxoacyl-[acyl-carrier-protein] synthase I: KSS96_03070, fabB, KSS96_15055; 3-oxoacyl-[acyl-carrier-protein] synthase II: KSS96_03055, fabF, KSS96_22720.
(6) 3-Oxohexanoyl-[acp] <=> (3R)-3-Hydroxyhexanoyl-[acyl-carrier protein]. (3R)-3-Hydroxyhexanoyl-[acyl-carrier protein] + NADP+ <=> 3-Oxohexanoyl-[acp] + NADPH + H+ (R04953, EC 1.1.1.100). Catalysed by 3-oxoacyl-[acyl-carrier protein] reductase: fabG, KSS96_04065, KSS96_06065, KSS96_06070, KSS96_10185, KSS96_11765, KSS96_11905, KSS96_13490, KSS96_21495, KSS96_22735.
(7) (3R)-3-Hydroxyhexanoyl-[acyl-carrier protein] <=> trans-Hex-2-enoyl-[acp]. (3R)-3-Hydroxyhexanoyl-[acyl-carrier protein] <=> trans-Hex-2-enoyl-[acp] + H2O (R04954, EC 4.2.1.59). Catalysed by 3-hydroxyacyl-[acyl-carrier protein] dehydratase / trans-2-decenoyl-[acyl-carrier protein] isomerase: fabA; 3-hydroxyacyl-[acyl-carrier-protein] dehydratase: fabZ.
(8) trans-Hex-2-enoyl-[acp] <=> Hexanoyl-[acp]. Hexanoyl-[acp] + NAD+ <=> trans-Hex-2-enoyl-[acp] + NADH + H+ (R04955, EC 1.3.1.9). Catalysed by enoyl-[acyl-carrier protein] reductase / trans-2-enoyl-CoA reductase (NAD+): KSS96_08620.
(9) Hexanoyl-[acp] + Malonyl-[acyl-carrier protein] <=> 3-Oxooctanoyl-[acp]. Hexanoyl-[acp] + Malonyl-[acyl-carrier protein] <=> 3-Oxooctanoyl-[acp] + CO2 + Acyl-carrier protein (R04957, EC 2.3.1.179, 2.3.1.41). Catalysed by 3-oxoacyl-[acyl-carrier-protein] synthase I: KSS96_03070, fabB, KSS96_15055; 3-oxoacyl-[acyl-carrier-protein] synthase II: KSS96_03055, fabF, KSS96_22720.
(10) 3-Oxooctanoyl-[acp] <=> (3R)-3-Hydroxyoctanoyl-[acyl-carrier protein]. (3R)-3-Hydroxyoctanoyl-[acyl-carrier protein] + NADP+ <=> 3-Oxooctanoyl-[acp] + NADPH + H+ (R04536, EC 1.1.1.100). Catalysed by 3-oxoacyl-[acyl-carrier protein] reductase: fabG, KSS96_04065, KSS96_06065, KSS96_06070, KSS96_10185, KSS96_11765, KSS96_11905, KSS96_13490, KSS96_21495, KSS96_22735.
(11) (3R)-3-Hydroxyoctanoyl-[acyl-carrier protein] <=> trans-Oct-2-enoyl-[acp]. (3R)-3-Hydroxyoctanoyl-[acyl-carrier protein] <=> trans-Oct-2-enoyl-[acp] + H2O (R04537, EC 4.2.1.59). Catalysed by 3-hydroxyacyl-[acyl-carrier protein] dehydratase / trans-2-decenoyl-[acyl-carrier protein] isomerase: fabA; 3-hydroxyacyl-[acyl-carrier-protein] dehydratase: fabZ.
(12) trans-Oct-2-enoyl-[acp] <=> Octanoyl-[acp]. Octanoyl-[acp] + NAD+ <=> trans-Oct-2-enoyl-[acp] + NADH + H+ (R04958, EC 1.3.1.9). Catalysed by enoyl-[acyl-carrier protein] reductase / trans-2-enoyl-CoA reductase (NAD+): KSS96_08620.
(13) Octanoyl-[acp] + Malonyl-[acyl-carrier protein] <=> 3-Oxodecanoyl-[acp]. Octanoyl-[acp] + Malonyl-[acyl-carrier protein] <=> 3-Oxodecanoyl-[acp] + CO2 + Acyl-carrier protein (R04960, EC 2.3.1.179, 2.3.1.41). Catalysed by 3-oxoacyl-[acyl-carrier-protein] synthase I: KSS96_03070, fabB, KSS96_15055; 3-oxoacyl-[acyl-carrier-protein] synthase II: KSS96_03055, fabF, KSS96_22720.
(14) 3-Oxodecanoyl-[acp] <=> (3R)-3-Hydroxydecanoyl-[acyl-carrier protein]. (3R)-3-Hydroxydecanoyl-[acyl-carrier protein] + NADP+ <=> 3-Oxodecanoyl-[acp] + NADPH (R04534, EC 1.1.1.100). Catalysed by 3-oxoacyl-[acyl-carrier protein] reductase: fabG, KSS96_04065, KSS96_06065, KSS96_06070, KSS96_10185, KSS96_11765, KSS96_11905, KSS96_13490, KSS96_21495, KSS96_22735.
(15) (3R)-3-Hydroxydecanoyl-[acyl-carrier protein] <=> trans-Dec-2-enoyl-[acp]. (3R)-3-Hydroxydecanoyl-[acyl-carrier protein] <=> trans-Dec-2-enoyl-[acp] + H2O (R04535, EC 4.2.1.59). Catalysed by 3-hydroxyacyl-[acyl-carrier protein] dehydratase / trans-2-decenoyl-[acyl-carrier protein] isomerase: fabA; 3-hydroxyacyl-[acyl-carrier-protein] dehydratase: fabZ.
(16) trans-Dec-2-enoyl-[acp] <=> Decanoyl-[acp]. Decanoyl-[acp] + NAD+ <=> trans-Dec-2-enoyl-[acp] + NADH + H+ (R04961, EC 1.3.1.9). Catalysed by enoyl-[acyl-carrier protein] reductase / trans-2-enoyl-CoA reductase (NAD+): KSS96_08620.
(17) Decanoyl-[acp] + Malonyl-[acyl-carrier protein] <=> 3-Oxododecanoyl-[acp]. Decanoyl-[acp] + Malonyl-[acyl-carrier protein] <=> 3-Oxododecanoyl-[acp] + CO2 + Acyl-carrier protein (R04963, EC 2.3.1.179, 2.3.1.41). Catalysed by 3-oxoacyl-[acyl-carrier-protein] synthase I: KSS96_03070, fabB, KSS96_15055; 3-oxoacyl-[acyl-carrier-protein] synthase II: KSS96_03055, fabF, KSS96_22720.
(18) 3-Oxododecanoyl-[acp] <=> (3R)-3-Hydroxydodecanoyl-[acyl-carrier protein]. (3R)-3-Hydroxydodecanoyl-[acyl-carrier protein] + NADP+ <=> 3-Oxododecanoyl-[acp] + NADPH + H+ (R04964, EC 1.1.1.100). Catalysed by 3-oxoacyl-[acyl-carrier protein] reductase: fabG, KSS96_04065, KSS96_06065, KSS96_06070, KSS96_10185, KSS96_11765, KSS96_11905, KSS96_13490, KSS96_21495, KSS96_22735.
(19) (3R)-3-Hydroxydodecanoyl-[acyl-carrier protein] <=> trans-Dodec-2-enoyl-[acp]. (3R)-3-Hydroxydodecanoyl-[acyl-carrier protein] <=> trans-Dodec-2-enoyl-[acp] + H2O (R04965, EC 4.2.1.59). Catalysed by 3-hydroxyacyl-[acyl-carrier protein] dehydratase / trans-2-decenoyl-[acyl-carrier protein] isomerase: fabA; 3-hydroxyacyl-[acyl-carrier-protein] dehydratase: fabZ.
(20) trans-Dodec-2-enoyl-[acp] <=> Dodecanoyl-[acyl-carrier protein]. Dodecanoyl-[acyl-carrier protein] + NAD+ <=> trans-Dodec-2-enoyl-[acp] + NADH + H+ (R04724, EC 1.3.1.9). Catalysed by enoyl-[acyl-carrier protein] reductase / trans-2-enoyl-CoA reductase (NAD+): KSS96_08620.
(21) Dodecanoyl-[acyl-carrier protein] + Malonyl-[acyl-carrier protein] <=> 3-Oxotetradecanoyl-[acp]. Dodecanoyl-[acyl-carrier protein] + Malonyl-[acyl-carrier protein] <=> 3-Oxotetradecanoyl-[acp] + CO2 + Acyl-carrier protein (R04726, EC 2.3.1.179, 2.3.1.41). Catalysed by 3-oxoacyl-[acyl-carrier-protein] synthase I: KSS96_03070, fabB, KSS96_15055; 3-oxoacyl-[acyl-carrier-protein] synthase II: KSS96_03055, fabF, KSS96_22720.
(22) 3-Oxotetradecanoyl-[acp] <=> (3R)-3-Hydroxytetradecanoyl-[acyl-carrier protein]. (3R)-3-Hydroxytetradecanoyl-[acyl-carrier protein] + NADP+ <=> 3-Oxotetradecanoyl-[acp] + NADPH + H+ (R04566, EC 1.1.1.100). Catalysed by 3-oxoacyl-[acyl-carrier protein] reductase: fabG, KSS96_04065, KSS96_06065, KSS96_06070, KSS96_10185, KSS96_11765, KSS96_11905, KSS96_13490, KSS96_21495, KSS96_22735.
(23) (3R)-3-Hydroxytetradecanoyl-[acyl-carrier protein] <=> trans-Tetradec-2-enoyl-[acp]. (3R)-3-Hydroxytetradecanoyl-[acyl-carrier protein] <=> trans-Tetradec-2-enoyl-[acp] + H2O (R04568, EC 4.2.1.59). Catalysed by 3-hydroxyacyl-[acyl-carrier protein] dehydratase / trans-2-decenoyl-[acyl-carrier protein] isomerase: fabA; 3-hydroxyacyl-[acyl-carrier-protein] dehydratase: fabZ.
(24) trans-Tetradec-2-enoyl-[acp] <=> Tetradecanoyl-[acp]. Tetradecanoyl-[acp] + NAD+ <=> trans-Tetradec-2-enoyl-[acp] + NADH + H+ (R04966, EC 1.3.1.9). Catalysed by enoyl-[acyl-carrier protein] reductase / trans-2-enoyl-CoA reductase (NAD+): KSS96_08620.
(25) Tetradecanoyl-[acp] + Malonyl-[acyl-carrier protein] <=> 3-Oxohexadecanoyl-[acp]. Tetradecanoyl-[acp] + Malonyl-[acyl-carrier protein] <=> 3-Oxohexadecanoyl-[acp] + CO2 + Acyl-carrier protein (R04968, EC 2.3.1.179, 2.3.1.41). Catalysed by 3-oxoacyl-[acyl-carrier-protein] synthase I: KSS96_03070, fabB, KSS96_15055; 3-oxoacyl-[acyl-carrier-protein] synthase II: KSS96_03055, fabF, KSS96_22720.
(26) 3-Oxohexadecanoyl-[acp] <=> (3R)-3-Hydroxypalmitoyl-[acyl-carrier protein]. (3R)-3-Hydroxypalmitoyl-[acyl-carrier protein] + NADP+ <=> 3-Oxohexadecanoyl-[acp] + NADPH + H+ (R04543, EC 1.1.1.100). Catalysed by 3-oxoacyl-[acyl-carrier protein] reductase: fabG, KSS96_04065, KSS96_06065, KSS96_06070, KSS96_10185, KSS96_11765, KSS96_11905, KSS96_13490, KSS96_21495, KSS96_22735.
(27) (3R)-3-Hydroxypalmitoyl-[acyl-carrier protein] <=> trans-Hexadec-2-enoyl-[acp]. (3R)-3-Hydroxypalmitoyl-[acyl-carrier protein] <=> trans-Hexadec-2-enoyl-[acp] + H2O (R04544, EC 4.2.1.59). Catalysed by 3-hydroxyacyl-[acyl-carrier protein] dehydratase / trans-2-decenoyl-[acyl-carrier protein] isomerase: fabA; 3-hydroxyacyl-[acyl-carrier-protein] dehydratase: fabZ.
(28) trans-Hexadec-2-enoyl-[acp] <=> Hexadecanoyl-[acp]. Hexadecanoyl-[acp] + NAD+ <=> trans-Hexadec-2-enoyl-[acp] + NADH + H+ (R04969, EC 1.3.1.9). Catalysed by enoyl-[acyl-carrier protein] reductase / trans-2-enoyl-CoA reductase (NAD+): KSS96_08620.

[beta-Oxidation (module M00087, complete in this genome)]
(1) Palmitoyl-CoA <=> trans-Hexadec-2-enoyl-CoA. Palmitoyl-CoA + FAD <=> trans-Hexadec-2-enoyl-CoA + FADH2 (R01279, EC 1.3.8.7, 1.3.8.8, 1.3.99.-). Catalysed by acyl-CoA dehydrogenase: KSS96_18110; long-chain-acyl-CoA dehydrogenase: KSS96_05010; acyl-CoA dehydrogenase: KSS96_09695, KSS96_13485.
(2) trans-Hexadec-2-enoyl-CoA <=> (S)-3-Hydroxyhexadecanoyl-CoA. (S)-3-Hydroxyhexadecanoyl-CoA <=> trans-Hexadec-2-enoyl-CoA + H2O (R04738, EC 4.2.1.17). Catalysed by enoyl-CoA hydratase: KSS96_11070, KSS96_15185; 3-hydroxyacyl-CoA dehydrogenase / enoyl-CoA hydratase / 3-hydroxybutyryl-CoA epimerase: KSS96_21540; 3-hydroxyacyl-CoA dehydrogenase / enoyl-CoA hydratase / 3-hydroxybutyryl-CoA epimerase / enoyl-CoA isomerase: fadB (KSS96_08395).
(3) (S)-3-Hydroxyhexadecanoyl-CoA <=> 3-Oxopalmitoyl-CoA. (S)-3-Hydroxyhexadecanoyl-CoA + NAD+ <=> 3-Oxopalmitoyl-CoA + NADH + H+ (R04737, EC 1.1.1.35). Catalysed by 3-hydroxyacyl-CoA dehydrogenase / enoyl-CoA hydratase / 3-hydroxybutyryl-CoA epimerase: KSS96_21540; 3-hydroxyacyl-CoA dehydrogenase / enoyl-CoA hydratase / 3-hydroxybutyryl-CoA epimerase / enoyl-CoA isomerase: fadB.
(4) 3-Oxopalmitoyl-CoA <=> Tetradecanoyl-CoA + Acetyl-CoA. Tetradecanoyl-CoA + Acetyl-CoA <=> CoA + 3-Oxopalmitoyl-CoA (R03991, EC 2.3.1.16). Catalysed by acetyl-CoA acyltransferase: fadA (KSS96_08400), KSS96_19935.
(5) Tetradecanoyl-CoA <=> trans-Tetradec-2-enoyl-CoA. Tetradecanoyl-CoA + FAD <=> trans-Tetradec-2-enoyl-CoA + FADH2 (R03990, EC 1.3.8.7, 1.3.8.8, 1.3.99.-). Catalysed by acyl-CoA dehydrogenase: KSS96_18110; long-chain-acyl-CoA dehydrogenase: KSS96_05010; acyl-CoA dehydrogenase: KSS96_09695, KSS96_13485.
(6) trans-Tetradec-2-enoyl-CoA <=> (S)-3-Hydroxytetradecanoyl-CoA. (S)-3-Hydroxytetradecanoyl-CoA <=> trans-Tetradec-2-enoyl-CoA + H2O (R04740, EC 4.2.1.17). Catalysed by enoyl-CoA hydratase: KSS96_11070, KSS96_15185; 3-hydroxyacyl-CoA dehydrogenase / enoyl-CoA hydratase / 3-hydroxybutyryl-CoA epimerase: KSS96_21540; 3-hydroxyacyl-CoA dehydrogenase / enoyl-CoA hydratase / 3-hydroxybutyryl-CoA epimerase / enoyl-CoA isomerase: fadB.
(7) (S)-3-Hydroxytetradecanoyl-CoA <=> 3-Oxotetradecanoyl-CoA. (S)-3-Hydroxytetradecanoyl-CoA + NAD+ <=> 3-Oxotetradecanoyl-CoA + NADH (R04739, EC 1.1.1.35). Catalysed by 3-hydroxyacyl-CoA dehydrogenase / enoyl-CoA hydratase / 3-hydroxybutyryl-CoA epimerase: KSS96_21540; 3-hydroxyacyl-CoA dehydrogenase / enoyl-CoA hydratase / 3-hydroxybutyryl-CoA epimerase / enoyl-CoA isomerase: fadB.
(8) 3-Oxotetradecanoyl-CoA <=> Lauroyl-CoA + Acetyl-CoA. Lauroyl-CoA + Acetyl-CoA <=> CoA + 3-Oxotetradecanoyl-CoA (R03858, EC 2.3.1.16). Catalysed by acetyl-CoA acyltransferase: fadA, KSS96_19935.
(9) Lauroyl-CoA <=> 2-trans-Dodecenoyl-CoA. Lauroyl-CoA + FAD <=> 2-trans-Dodecenoyl-CoA + FADH2 (R03857, EC 1.3.8.7, 1.3.8.8, 1.3.99.-). Catalysed by acyl-CoA dehydrogenase: KSS96_18110; long-chain-acyl-CoA dehydrogenase: KSS96_05010; acyl-CoA dehydrogenase: KSS96_09695, KSS96_13485.
(10) 2-trans-Dodecenoyl-CoA <=> (S)-3-Hydroxydodecanoyl-CoA. (S)-3-Hydroxydodecanoyl-CoA <=> 2-trans-Dodecenoyl-CoA + H2O (R04170, EC 4.2.1.17). Catalysed by enoyl-CoA hydratase: KSS96_11070, KSS96_15185; 3-hydroxyacyl-CoA dehydrogenase / enoyl-CoA hydratase / 3-hydroxybutyryl-CoA epimerase: KSS96_21540; 3-hydroxyacyl-CoA dehydrogenase / enoyl-CoA hydratase / 3-hydroxybutyryl-CoA epimerase / enoyl-CoA isomerase: fadB.
(11) (S)-3-Hydroxydodecanoyl-CoA <=> 3-Oxododecanoyl-CoA. (S)-3-Hydroxydodecanoyl-CoA + NAD+ <=> 3-Oxododecanoyl-CoA + NADH + H+ (R04741, EC 1.1.1.35). Catalysed by 3-hydroxyacyl-CoA dehydrogenase / enoyl-CoA hydratase / 3-hydroxybutyryl-CoA epimerase: KSS96_21540; 3-hydroxyacyl-CoA dehydrogenase / enoyl-CoA hydratase / 3-hydroxybutyryl-CoA epimerase / enoyl-CoA isomerase: fadB.
(12) 3-Oxododecanoyl-CoA <=> Decanoyl-CoA + Acetyl-CoA. Decanoyl-CoA + Acetyl-CoA <=> CoA + 3-Oxododecanoyl-CoA (R04742, EC 2.3.1.16). Catalysed by acetyl-CoA acyltransferase: fadA, KSS96_19935.
(13) Decanoyl-CoA <=> trans-Dec-2-enoyl-CoA. Decanoyl-CoA + FAD <=> trans-Dec-2-enoyl-CoA + FADH2 (R04754, EC 1.3.8.7, 1.3.8.8, 1.3.99.-). Catalysed by acyl-CoA dehydrogenase: KSS96_18110; long-chain-acyl-CoA dehydrogenase: KSS96_05010; acyl-CoA dehydrogenase: KSS96_09695, KSS96_13485.
(14) trans-Dec-2-enoyl-CoA <=> (S)-Hydroxydecanoyl-CoA. (S)-Hydroxydecanoyl-CoA <=> trans-Dec-2-enoyl-CoA + H2O (R04744, EC 4.2.1.17). Catalysed by enoyl-CoA hydratase: KSS96_11070, KSS96_15185; 3-hydroxyacyl-CoA dehydrogenase / enoyl-CoA hydratase / 3-hydroxybutyryl-CoA epimerase: KSS96_21540; 3-hydroxyacyl-CoA dehydrogenase / enoyl-CoA hydratase / 3-hydroxybutyryl-CoA epimerase / enoyl-CoA isomerase: fadB.
(15) (S)-Hydroxydecanoyl-CoA <=> 3-Oxodecanoyl-CoA. Reaction R04743. No gene is listed for this step.
(16) 3-Oxodecanoyl-CoA <=> Octanoyl-CoA + Acetyl-CoA. Octanoyl-CoA + Acetyl-CoA <=> CoA + 3-Oxodecanoyl-CoA (R03778, EC 2.3.1.16). Catalysed by acetyl-CoA acyltransferase: fadA, KSS96_19935.
(17) Octanoyl-CoA <=> trans-Oct-2-enoyl-CoA. Octanoyl-CoA + FAD <=> trans-Oct-2-enoyl-CoA + FADH2 (R03777, EC 1.3.8.7, 1.3.8.8, 1.3.99.-). Catalysed by acyl-CoA dehydrogenase: KSS96_18110; long-chain-acyl-CoA dehydrogenase: KSS96_05010; acyl-CoA dehydrogenase: KSS96_09695, KSS96_13485.
(18) trans-Oct-2-enoyl-CoA <=> (S)-3-Hydroxyoctanoyl-CoA. (S)-3-Hydroxyoctanoyl-CoA <=> trans-Oct-2-enoyl-CoA + H2O (R04746, EC 4.2.1.17). Catalysed by enoyl-CoA hydratase: KSS96_11070, KSS96_15185; 3-hydroxyacyl-CoA dehydrogenase / enoyl-CoA hydratase / 3-hydroxybutyryl-CoA epimerase: KSS96_21540; 3-hydroxyacyl-CoA dehydrogenase / enoyl-CoA hydratase / 3-hydroxybutyryl-CoA epimerase / enoyl-CoA isomerase: fadB.
(19) (S)-3-Hydroxyoctanoyl-CoA <=> 3-Oxooctanoyl-CoA. (S)-3-Hydroxyoctanoyl-CoA + NAD+ <=> 3-Oxooctanoyl-CoA + NADH + H+ (R04745, EC 1.1.1.35). Catalysed by 3-hydroxyacyl-CoA dehydrogenase / enoyl-CoA hydratase / 3-hydroxybutyryl-CoA epimerase: KSS96_21540; 3-hydroxyacyl-CoA dehydrogenase / enoyl-CoA hydratase / 3-hydroxybutyryl-CoA epimerase / enoyl-CoA isomerase: fadB.
(20) 3-Oxooctanoyl-CoA <=> Hexanoyl-CoA + Acetyl-CoA. Hexanoyl-CoA + Acetyl-CoA <=> CoA + 3-Oxooctanoyl-CoA (R04747, EC 2.3.1.16). Catalysed by acetyl-CoA acyltransferase: fadA, KSS96_19935.
(21) Hexanoyl-CoA <=> trans-Hex-2-enoyl-CoA. Hexanoyl-CoA + FAD <=> trans-Hex-2-enoyl-CoA + FADH2 (R04751, EC 1.3.8.1, 1.3.8.7, 1.3.8.8, 1.3.99.-). Catalysed by butyryl-CoA dehydrogenase: KSS96_15190; acyl-CoA dehydrogenase: KSS96_18110; long-chain-acyl-CoA dehydrogenase: KSS96_05010; acyl-CoA dehydrogenase: KSS96_09695, KSS96_13485.
(22) trans-Hex-2-enoyl-CoA <=> (S)-Hydroxyhexanoyl-CoA. (S)-Hydroxyhexanoyl-CoA <=> trans-Hex-2-enoyl-CoA + H2O (R04749, EC 4.2.1.17). Catalysed by enoyl-CoA hydratase: KSS96_11070, KSS96_15185; 3-hydroxyacyl-CoA dehydrogenase / enoyl-CoA hydratase / 3-hydroxybutyryl-CoA epimerase: KSS96_21540; 3-hydroxyacyl-CoA dehydrogenase / enoyl-CoA hydratase / 3-hydroxybutyryl-CoA epimerase / enoyl-CoA isomerase: fadB.
(23) (S)-Hydroxyhexanoyl-CoA <=> 3-Oxohexanoyl-CoA. (S)-Hydroxyhexanoyl-CoA + NAD+ <=> 3-Oxohexanoyl-CoA + NADH + H+ (R04748, EC 1.1.1.35). Catalysed by 3-hydroxyacyl-CoA dehydrogenase / enoyl-CoA hydratase / 3-hydroxybutyryl-CoA epimerase: KSS96_21540; 3-hydroxyacyl-CoA dehydrogenase / enoyl-CoA hydratase / 3-hydroxybutyryl-CoA epimerase / enoyl-CoA isomerase: fadB.
(24) 3-Oxohexanoyl-CoA <=> Butanoyl-CoA + Acetyl-CoA. Acetyl-CoA + Butanoyl-CoA <=> CoA + 3-Oxohexanoyl-CoA (R01177, EC 2.3.1.16, 2.3.1.9). Catalysed by acetyl-CoA C-acetyltransferase: KSS96_04070, KSS96_10465, KSS96_11130, KSS96_11850, KSS96_13500, KSS96_15195, KSS96_21545; acetyl-CoA acyltransferase: fadA, KSS96_19935.
(25) Butanoyl-CoA <=> Crotonoyl-CoA. Butanoyl-CoA + FAD <=> FADH2 + Crotonoyl-CoA (R01175, EC 1.3.8.1, 1.3.8.7, 1.3.99.-). Catalysed by butyryl-CoA dehydrogenase: KSS96_15190; acyl-CoA dehydrogenase: KSS96_18110; acyl-CoA dehydrogenase: KSS96_09695, KSS96_13485.
(26) Crotonoyl-CoA <=> (S)-3-Hydroxybutanoyl-CoA. (S)-3-Hydroxybutanoyl-CoA <=> Crotonoyl-CoA + H2O (R03026, EC 4.2.1.17). Catalysed by enoyl-CoA hydratase: KSS96_11070, KSS96_15185; 3-hydroxyacyl-CoA dehydrogenase / enoyl-CoA hydratase / 3-hydroxybutyryl-CoA epimerase: KSS96_21540; 3-hydroxyacyl-CoA dehydrogenase / enoyl-CoA hydratase / 3-hydroxybutyryl-CoA epimerase / enoyl-CoA isomerase: fadB.
(27) (S)-3-Hydroxybutanoyl-CoA <=> Acetoacetyl-CoA. (S)-3-Hydroxybutanoyl-CoA + NAD+ <=> Acetoacetyl-CoA + NADH + H+ (R01975, EC 1.1.1.35). Catalysed by 3-hydroxyacyl-CoA dehydrogenase / enoyl-CoA hydratase / 3-hydroxybutyryl-CoA epimerase: KSS96_21540; 3-hydroxyacyl-CoA dehydrogenase / enoyl-CoA hydratase / 3-hydroxybutyryl-CoA epimerase / enoyl-CoA isomerase: fadB.
(28) Acetoacetyl-CoA <=> Acetyl-CoA. 2 Acetyl-CoA <=> CoA + Acetoacetyl-CoA (R00238, EC 2.3.1.16, 2.3.1.9). Catalysed by acetyl-CoA C-acetyltransferase: KSS96_04070, KSS96_10465, KSS96_11130, KSS96_11850, KSS96_13500, KSS96_15195, KSS96_21545; acetyl-CoA acyltransferase: fadA, KSS96_19935.

[Citrate cycle (TCA cycle, Krebs cycle) (module M00009, complete in this genome)]
(1) Acetyl-CoA + Oxaloacetate <=> Citrate. Citrate + CoA <=> Acetyl-CoA + H2O + Oxaloacetate (R00351, EC 2.3.3.1, 2.3.3.5). Catalysed by citrate synthase: gltA (KSS96_09425); 2-methylcitrate synthase: prpC (KSS96_21435).
(2) Citrate <=> Isocitrate. Citrate <=> cis-Aconitate + H2O (R01325, EC 4.2.1.3). Catalysed by aconitate hydratase: acnA (KSS96_08340), KSS96_22105; aconitate hydratase 2 / 2-methylisocitrate dehydratase: acnB (KSS96_13655). Then: Isocitrate <=> cis-Aconitate + H2O (R01900, EC 4.2.1.3). Catalysed by aconitate hydratase: acnA, KSS96_22105; aconitate hydratase 2 / 2-methylisocitrate dehydratase: acnB. Alternatively: Citrate <=> Isocitrate (R01324, EC 4.2.1.3). Catalysed by aconitate hydratase: acnA, KSS96_22105; aconitate hydratase 2 / 2-methylisocitrate dehydratase: acnB.
(3) Isocitrate <=> 2-Oxoglutarate. Isocitrate + NADP+ <=> Oxalosuccinate + NADPH + H+ (R01899, EC 1.1.1.42). Catalysed by isocitrate dehydrogenase: icd (KSS96_17750), KSS96_17755. Then: Oxalosuccinate <=> 2-Oxoglutarate + CO2 (R00268, EC 1.1.1.42). Catalysed by isocitrate dehydrogenase: icd, KSS96_17755. Alternatively: Isocitrate + NADP+ <=> 2-Oxoglutarate + CO2 + NADPH + H+ (R00267, EC 1.1.1.42). Catalysed by isocitrate dehydrogenase: icd, KSS96_17755.
(4) 2-Oxoglutarate + Enzyme N6-(lipoyl)lysine => [Dihydrolipoyllysine-residue succinyltransferase] S-succinyldihydrolipoyllysine. 2-Oxoglutarate + Thiamin diphosphate <=> 3-Carboxy-1-hydroxypropyl-ThPP + CO2 (R00621, EC 1.2.4.2). Catalysed by 2-oxoglutarate dehydrogenase E1 component: KSS96_09450. Then: 3-Carboxy-1-hydroxypropyl-ThPP + Enzyme N6-(lipoyl)lysine <=> [Dihydrolipoyllysine-residue succinyltransferase] S-succinyldihydrolipoyllysine + Thiamin diphosphate (R03316, EC 1.2.4.2). Catalysed by 2-oxoglutarate dehydrogenase E1 component: KSS96_09450. Alternatively: 2-Oxoglutarate + Enzyme N6-(lipoyl)lysine <=> [Dihydrolipoyllysine-residue succinyltransferase] S-succinyldihydrolipoyllysine + CO2 (R01700, EC 1.2.4.2). Catalysed by 2-oxoglutarate dehydrogenase E1 component: KSS96_09450.
(5) [Dihydrolipoyllysine-residue succinyltransferase] S-succinyldihydrolipoyllysine => Succinyl-CoA + Enzyme N6-(dihydrolipoyl)lysine. Succinyl-CoA + Enzyme N6-(dihydrolipoyl)lysine <=> CoA + [Dihydrolipoyllysine-residue succinyltransferase] S-succinyldihydrolipoyllysine (R02570, EC 2.3.1.61). Catalysed by 2-oxoglutarate dehydrogenase E2 component (dihydrolipoamide succinyltransferase): odhB (KSS96_09455).
(6) Enzyme N6-(dihydrolipoyl)lysine <=> Enzyme N6-(lipoyl)lysine. Enzyme N6-(dihydrolipoyl)lysine + NAD+ <=> Enzyme N6-(lipoyl)lysine + NADH + H+ (R07618, EC 1.8.1.4). Catalysed by dihydrolipoyl dehydrogenase: lpdA (KSS96_09460), lpdA (KSS96_18605).
(7) Succinyl-CoA <=> Succinate. ATP + Succinate + CoA <=> ADP + Orthophosphate + Succinyl-CoA (R00405, EC 6.2.1.5). Catalysed by succinyl-CoA synthetase alpha subunit: sucD (KSS96_09470); succinyl-CoA synthetase beta subunit: sucC (KSS96_09465). Alternatively: Succinyl-CoA + Acetate <=> Acetyl-CoA + Succinate (R10343, EC 2.8.3.18). Catalysed by succinyl-CoA:acetate CoA-transferase: KSS96_01405.
(8) Succinate <=> Fumarate. Quinone + Succinate <=> Hydroquinone + Fumarate (R02164, EC 1.3.5.1). Catalysed by succinate dehydrogenase flavoprotein subunit: sdhA (KSS96_09440); succinate dehydrogenase iron-sulfur subunit: KSS96_09445; succinate dehydrogenase cytochrome b subunit: sdhC (KSS96_09430); succinate dehydrogenase membrane anchor subunit: sdhD (KSS96_09435).
(9) Fumarate <=> (S)-Malate. (S)-Malate <=> Fumarate + H2O (R01082, EC 4.2.1.2). Catalysed by fumarate hydratase, class I: KSS96_23015; fumarate hydratase, class II: KSS96_05180, KSS96_19880.
(10) (S)-Malate <=> Oxaloacetate. (S)-Malate + Quinone <=> Oxaloacetate + Hydroquinone (R00361, EC 1.1.5.4). Catalysed by malate dehydrogenase (quinone): mqo (KSS96_05330), mqo (KSS96_08590).

[Tetrahydrofolate biosynthesis, GTP => THF (module M00126, complete in this genome)]
(1) GTP <=> Formamidopyrimidine nucleoside triphosphate. GTP + H2O <=> Formamidopyrimidine nucleoside triphosphate (R00428, EC 3.5.4.16). Catalysed by GTP cyclohydrolase IA: folE (KSS96_20070), folE (KSS96_23865); GTP cyclohydrolase IB: KSS96_00650.
(2) Formamidopyrimidine nucleoside triphosphate <=> 2,5-Diaminopyrimidine nucleoside triphosphate. Formamidopyrimidine nucleoside triphosphate + H2O <=> 2,5-Diaminopyrimidine nucleoside triphosphate + Formate (R05046, EC 3.5.4.16). Catalysed by GTP cyclohydrolase IA: folE; GTP cyclohydrolase IB: KSS96_00650.
(3) 2,5-Diaminopyrimidine nucleoside triphosphate <=> 2,5-Diamino-6-(5'-triphosphoryl-3',4'-trihydroxy-2'-oxopentyl)-amino-4-oxopyrimidine (R05048, EC 3.5.4.16). Catalysed by GTP cyclohydrolase IA: folE; GTP cyclohydrolase IB: KSS96_00650.
(4) 2,5-Diamino-6-(5'-triphosphoryl-3',4'-trihydroxy-2'-oxopentyl)-amino-4-oxopyrimidine <=> 7,8-Dihydroneopterin 3'-triphosphate. 7,8-Dihydroneopterin 3'-triphosphate + H2O <=> 2,5-Diamino-6-(5'-triphosphoryl-3',4'-trihydroxy-2'-oxopentyl)-amino-4-oxopyrimidine (R04639, EC 3.5.4.16). Catalysed by GTP cyclohydrolase IA: folE; GTP cyclohydrolase IB: KSS96_00650.
(5) 7,8-Dihydroneopterin 3'-triphosphate <=> Dihydroneopterin phosphate. Reaction R04638. No gene is listed for this step.
(6) Dihydroneopterin phosphate <=> 7,8-Dihydroneopterin. Reaction R04621. No gene is listed for this step.
Alternative to steps 5-6: 7,8-Dihydroneopterin 3'-triphosphate <=> 7,8-Dihydroneopterin. 7,8-Dihydroneopterin 3'-triphosphate + 3 H2O <=> 7,8-Dihydroneopterin + 3 Orthophosphate (R04620, EC 3.1.3.1). Catalysed by alkaline phosphatase D: KSS96_04860.
(7) 7,8-Dihydroneopterin <=> 6-(Hydroxymethyl)-7,8-dihydropterin. 7,8-Dihydroneopterin <=> Glycolaldehyde + 6-(Hydroxymethyl)-7,8-dihydropterin (R03504, EC 4.1.2.25). Catalysed by 7,8-dihydroneopterin aldolase/epimerase/oxygenase: folB (KSS96_26130).
(8) 6-(Hydroxymethyl)-7,8-dihydropterin <=> 6-Hydroxymethyl-7,8-dihydropterin diphosphate. ATP + 6-(Hydroxymethyl)-7,8-dihydropterin <=> AMP + 6-Hydroxymethyl-7,8-dihydropterin diphosphate (R03503, EC 2.7.6.3). Catalysed by 2-amino-4-hydroxy-6-hydroxymethyldihydropteridine diphosphokinase: folK (KSS96_24285), folK (KSS96_26125).
(9) From the product of step 7: 6-(Hydroxymethyl)-7,8-dihydropterin <=> Dihydropteroate. 6-(Hydroxymethyl)-7,8-dihydropterin + 4-Aminobenzoate <=> Dihydropteroate + H2O (R03066, EC 2.5.1.15). Catalysed by dihydropteroate synthase: folP (KSS96_24390).
(10) From the product of step 8: 6-Hydroxymethyl-7,8-dihydropterin diphosphate <=> Dihydropteroate. 6-Hydroxymethyl-7,8-dihydropterin diphosphate + 4-Aminobenzoate <=> Diphosphate + Dihydropteroate (R03067, EC 2.5.1.15). Catalysed by dihydropteroate synthase: folP.
(11) Dihydropteroate <=> Dihydrofolate. ATP + Dihydropteroate + L-Glutamate <=> ADP + Orthophosphate + Dihydrofolate (R02237, EC 6.3.2.12, 6.3.2.17). Catalysed by dihydrofolate synthase / folylpolyglutamate synthase: folC (KSS96_19265).
(12) Dihydrofolate <=> Tetrahydrofolate. Tetrahydrofolate + NAD+ <=> Dihydrofolate + NADH + H+ (R00936, EC 1.5.1.3). Catalysed by dihydrofolate reductase: KSS96_27140; dihydromonapterin reductase / dihydrofolate reductase: folM (KSS96_23860). Alternatively: Tetrahydrofolate + NADP+ <=> Dihydrofolate + NADPH + H+ (R00939, EC 1.5.1.3). Catalysed by dihydrofolate reductase: KSS96_27140; dihydromonapterin reductase / dihydrofolate reductase: folM.

[De novo purine biosynthesis, PRPP + glutamine => IMP (module M00048, complete in this genome)]
(1) 5-Phospho-alpha-D-ribose 1-diphosphate + L-Glutamine <=> 5-Phosphoribosylamine. 5-Phosphoribosylamine + Diphosphate + L-Glutamate <=> L-Glutamine + 5-Phospho-alpha-D-ribose 1-diphosphate + H2O (R01072, EC 2.4.2.14). Catalysed by amidophosphoribosyltransferase: purF (KSS96_19250).
(2) 5-Phosphoribosylamine <=> 5'-Phosphoribosylglycinamide. ATP + 5-Phosphoribosylamine + Glycine <=> ADP + Orthophosphate + 5'-Phosphoribosylglycinamide (R04144, EC 6.3.4.13). Catalysed by phosphoribosylamine---glycine ligase: purD (KSS96_03945).
(3) 5'-Phosphoribosylglycinamide <=> 5'-Phosphoribosyl-N-formylglycinamide. 10-Formyltetrahydrofolate + 5'-Phosphoribosylglycinamide <=> Tetrahydrofolate + 5'-Phosphoribosyl-N-formylglycinamide (R04325, EC 2.1.2.2). Catalysed by phosphoribosylglycinamide formyltransferase 1: purN (KSS96_20800). Alternatively: Formate + ATP + 5'-Phosphoribosylglycinamide <=> ADP + Orthophosphate + 5'-Phosphoribosyl-N-formylglycinamide (R06974, EC 6.3.1.21). Catalysed by phosphoribosylglycinamide formyltransferase 2: purT (KSS96_23320).
(4) 5'-Phosphoribosyl-N-formylglycinamide <=> 2-(Formamido)-N1-(5'-phosphoribosyl)acetamidine. ATP + 5'-Phosphoribosyl-N-formylglycinamide + L-Glutamine + H2O <=> ADP + Orthophosphate + 2-(Formamido)-N1-(5'-phosphoribosyl)acetamidine + L-Glutamate (R04463, EC 6.3.5.3). Catalysed by phosphoribosylformylglycinamidine synthase: purL (KSS96_23385).
(5) 2-(Formamido)-N1-(5'-phosphoribosyl)acetamidine <=> Aminoimidazole ribotide. ATP + 2-(Formamido)-N1-(5'-phosphoribosyl)acetamidine <=> ADP + Orthophosphate + Aminoimidazole ribotide (R04208, EC 6.3.3.1). Catalysed by phosphoribosylformylglycinamidine cyclo-ligase: purM (KSS96_20795).
(6) Aminoimidazole ribotide <=> 5-Carboxyamino-1-(5-phospho-D-ribosyl)imidazole. ATP + Aminoimidazole ribotide + HCO3- <=> ADP + Orthophosphate + 5-Carboxyamino-1-(5-phospho-D-ribosyl)imidazole (R07404, EC 6.3.4.18). Catalysed by 5-(carboxyamino)imidazole ribonucleotide synthase: KSS96_00475.
(7) 5-Carboxyamino-1-(5-phospho-D-ribosyl)imidazole <=> 1-(5-Phospho-D-ribosyl)-5-amino-4-imidazolecarboxylate (R07405, EC 5.4.99.18). Catalysed by 5-(carboxyamino)imidazole ribonucleotide mutase: purE (KSS96_00480).
